Cardiolipin Biosynthesis CL(a-13:0/i-13:0/i-24:0/i-18:0)[rac] (PW493616)

Organism: Mus musculus
Category: Metabolic
Propagated by homology from PW387901

Reactions among these elements
1. Dihydroxyacetone phosphate + NADH => Glycerol 3-phosphate + NAD; enzyme: Glycerol-3-phosphate dehydrogenase [NAD(+)], cytoplasmic (Gpd1)
2. Anteisotridecanoyl-CoA + Glycerol 3-phosphate => Coenzyme A + LysoPA(a-13:0/0:0); enzyme: Glycerol-3-phosphate acyltransferase
3. LysoPA(a-13:0/0:0) + Isotridecanoyl-CoA => PA(a-13:0/i-13:0) + Coenzyme A; enzyme: 1-Acyl-sn-glycerol-3-phosphate acyltransferase epsilon
4. Cytidine triphosphate + PA(a-13:0/i-13:0) => Pyrophosphate + CDP-DG(a-13:0/i-13:0); enzyme: Phosphatidate cytidylyltransferase 2
5. CDP-DG(a-13:0/i-13:0) + Glycerol 3-phosphate => PGP(a-13:0/i-13:0) + Cytidine monophosphate; enzyme: CDP-diacylglycerol--glycerol-3-phosphate 3-phosphatidyltransferase, mitochondrial

Proteins
Glycerol-3-phosphate dehydrogenase [NAD(+)], cytoplasmic (Gpd1, P13707); Glycerol-3-phosphate dehydrogenase [NAD(+)], cytoplasmic (Gpd1, Q5DTS5); 1-Acyl-sn-glycerol-3-phosphate acyltransferase epsilon (Agpat5, Q9D1E8); 1-acyl-sn-glycerol-3-phosphate acyltransferase epsilon (Agpat5, Q8CGN6); Phosphatidate cytidylyltransferase 2 (Cds2, Q99L43); Phosphatidate cytidylyltransferase 2 (Cds2, Q6NSU1); CDP-diacylglycerol--glycerol-3-phosphate 3-phosphatidyltransferase, mitochondrial (Pgs1, Q8BHF7); CDP-diacylglycerol--glycerol-3-phosphate 3-phosphatidyltransferase, mitochondrial (Pgs1, Q8R4R7); Phosphatidylglycerophosphatase and protein-tyrosine phosphatase 1 (Ptpmt1, Q66GT5); Phosphatidylglycerophosphatase and protein-tyrosine phosphatase 1 (Ptpmt1, Q9D622); Glycerol-3-phosphate acyltransferase; Cardiolipin synthase

Genes in the diagram
Gpam, Crls1

Metabolites
Anteisotridecanoyl-CoA; CDP-DG(a-13:0/i-13:0); CDP-DG(i-24:0/i-18:0); Coenzyme A; Cytidine monophosphate; Cytidine triphosphate; Dihydroxyacetone phosphate; Glycerol 3-phosphate; Hydrogen Ion; Isotridecanoyl-CoA; LysoPA(a-13:0/0:0); NAD; NADH; PA(a-13:0/i-13:0); PG(16:0/16:0); PGP(a-13:0/i-13:0); Phosphate; Pyrophosphate; Water

Description
Cardiolipin (CL) is an important component of the inner mitochondrial membrane where it constitutes about 20% of the total lipid composition. It is essential for the optimal function of numerous enzymes that are involved in mitochondrial energy metabolism (Wikipedia). Cardiolipin biosynthesis occurs mainly in the mitochondria, but there also exists an alternative synthesis route for CDP-diacylglycerol that takes place in the endoplasmic reticulum. This second route may supplement this pathway. All membrane-localized enzymes are coloured dark green in the image. First, dihydroxyacetone phosphate (or glycerone phosphate) from glycolysis is used by the cytosolic enzyme glycerol-3-phosphate dehydrogenase [NAD(+)] to synthesize sn-glycerol 3-phosphate. Second, the mitochondrial outer membrane enzyme glycerol-3-phosphate acyltransferase esterifies an acyl-group to the sn-1 position of sn-glycerol 3-phosphate to form 1-acyl-sn-glycerol 3-phosphate (lysophosphatidic acid or LPA). Third, the enzyme 1-acyl-sn-glycerol-3-phosphate acyltransferase converts LPA into phosphatidic acid (PA or 1,2-diacyl-sn-glycerol 3-phosphate) by esterifying an acyl-group to the sn-2 position of the glycerol backbone. PA is then transferred to the inner mitochondrial membrane to continue cardiolipin synthesis. Fourth, magnesium-dependent phosphatidate cytidylyltransferase catalyzes the conversion of PA into CDP-diacylglycerol. Fifth, CDP-diacylglycerol--glycerol-3-phosphate 3-phosphatidyltransferase synthesizes phosphatidylglycerophosphate (PGP). Sixth, phosphatidylglycerophosphatase and protein-tyrosine phosphatase dephosphorylates PGP to form phosphatidylglycerol (PG). Last, cardiolipin synthase catalyzes the synthesis of cardiolipin by transferring a phosphatidyl group from a second CDP-diacylglycerol to PG. It requires a divalent metal cation cofactor.